One subsystem of 997890.6 (emmamglass/PATHGENN), a genome-scale metabolic model of Bacteroides uniformis CL03T12C37: 6 reactions and 15 genes.
The model file names no subsystems; reactions are grouped by the subsystem or pathway that their identifiers have in BiGG, VMH, KEGG or MetaCyc, so a group may be only a fragment of its pathway.
Identifiers like bun:Bun01g_31670 are KEGG genes, often of other species, which seem to stand in for this genome's matching genes.

1. Hydroxylamine Reductase (Nadh), EC 1.7.1.10, 1.7.99.1
   NADH + Hydroxylamine + 2 H+ → NAD + NH3 + H2O  (cytosol)
   Genes: bun:Bun01g_31670 or mew:MSWAN_2151

2. ammonia:ferricytochrome-c oxidoreductase, EC 1.7.2.2
   6 Cytochrome c3+ + 2 H2O + NH3 ⇌ Nitrite + 6 Cytochrome c2+ + 7 H+  (cytosol)
   Genes: bhf:C3V43_12280 or bcel:BcellWH2_04867 or ebt:EBL_c30780

3. ammonium-hydroxide:NADP+ oxidoreductase, EC 1.7.1.4
   3 NADH + 4 H+ + Nitrite → NH4OH + H2O + 3 NAD  (cytosol)
   Genes: dal:Dalk_2354

4. ethylnitronate:oxygen 2-oxidoreductase (nitrite-forming), EC 1.13.12.16
   Ethylnitronate + FMNH2 + O2 + H+ ⇌ H2O + FMN + Acetaldehyde + Nitrite  (cytosol)
   Genes: bao:BAMF_2926

5. ATP:carbamate phosphotransferase, EC 2.7.2.2
   Carbamate + ATP ⇌ ADP + Carbamoylphosphate  (cytosol)
   Genes: bun:Bun01g_28840 or bun:Bun01g_28850 or haxi:HAALTHF_04080n or ctc:CTC_01706 or bun:Bun01g_01670

6. reduced ferredoxin:dinitrogen oxidoreductase (ATP-hydrolysing), EC 1.18.6.1
   N2 + 16 H2O + 16 ATP + 8 Reducedferredoxin ⇌ 16 ADP + 16 Phosphate + 2 NH3 + 6 H+ + 8 Oxidizedferredoxin + H2  (cytosol)
   Genes: rob:CK5_16530 or kor:AWR26_13280 or mvn:Mevan_1152

Subsystem: Nitrogen metabolism